One subsystem of Lachnospiraceae_bacterium_JC7_SEED_model (LuisSoares/MMinte), a genome-scale metabolic model of Lachnospiraceae bacterium JC7: 6 reactions and 1 gene.
The model file names no subsystems; reactions are grouped by the subsystem or pathway that their identifiers have in BiGG, VMH, KEGG or MetaCyc, so a group may be only a fragment of its pathway.

1. hydroxycinnamoyl CoA anthocyanidin 3 5 diglucoside 5 O glucoside 6 O hydroxycinnamoyltransferase, EC 2.3.1.153
   4-Coumaroyl-CoA + Pelargonin ⇌ CoA + Pelargonidin 3-O-beta-D-glucoside 5-O-(6-coumaroyl-beta-D-glucoside)  (cytosol_0)
   Genes: fig|1165092.3.peg.1650

2. hydroxycinnamoyl CoA anthocyanidin 3 5 diglucoside 5 O glucoside 6 O hydroxycinnamoyltransferase, EC 2.3.1.153
   Caffeoyl-CoA + Cyanin ⇌ CoA + Cyanidin 3-glucoside 5-caffeoylglucoside  (cytosol_0)
   Genes: fig|1165092.3.peg.1650

3. hydroxycinnamoyl CoA anthocyanidin 3 5 diglucoside 5 O glucoside 6 O hydroxycinnamoyltransferase, EC 2.3.1.153
   Caffeoyl-CoA + Delphin ⇌ CoA + Delphinidin 3-glucoside 5-caffoyl-glucoside  (cytosol_0)
   Genes: fig|1165092.3.peg.1650

4. hydroxycinnamoyl CoA anthocyanidin 3 5 diglucoside 5 O glucoside 6 O hydroxycinnamoyltransferase, EC 2.3.1.153
   4-Coumaroyl-CoA + Delphin ⇌ CoA + Delphinidin 3-O-beta-D-glucoside 5-O-(6-coumaroyl-beta-D-glucoside)  (cytosol_0)
   Genes: fig|1165092.3.peg.1650

5. hydroxycinnamoyl CoA anthocyanidin 3 5 diglucoside 5 O glucoside 6 O hydroxycinnamoyltransferase, EC 2.3.1.153
   Caffeoyl-CoA + Pelargonin ⇌ CoA + Pelargonidin 3-glucoside 5-caffeoylglucoside  (cytosol_0)
   Genes: fig|1165092.3.peg.1650

6. hydroxycinnamoyl CoA anthocyanidin 3 5 diglucoside 5 O glucoside 6 O hydroxycinnamoyltransferase, EC 2.3.1.153
   4-Coumaroyl-CoA + Cyanin ⇌ CoA + Cyanidin 3-O-beta-D-glucoside 5-O-(6-coumaroyl-beta-D-glucoside)  (cytosol_0)
   Genes: fig|1165092.3.peg.1650

Subsystem: Anthocyanin biosynthesis